Valine, leucine, and isoleucine metabolism in Bacillus subtilis subsp. subtilis str. 168
Subsystem of hh2_transposed_filled_constrained (YahyaFarooqi/AntiGEM), a genome-scale metabolic model of Bacillus subtilis subsp. subtilis str. 168. It holds 16 reactions and 15 genes.
The model file names no subsystems; reactions are grouped by the subsystem or pathway that their identifiers have in BiGG, VMH, KEGG or MetaCyc, so a group may be only a fragment of its pathway.

reaction | equation | compartment | EC | gene rule | PMID
Acyl CoA dehydrogenase  isobutyryl CoA | 2 Isobutyryl-CoA + O2 → 2 2-Methylprop-2-enoyl-CoA + 2 H2O | cytosol | 1.3.99.2 | ydbM [BSU04520] or ldeJ [BSU18260] or fadE [BSU32820] | -
Dihydroxy-acid dehydratase (2,3-dihydroxy-3-methylbutanoate) | (R)-2,3-Dihydroxy-3-methylbutanoate → 3-Methyl-2-oxobutanoate + H2O | cytosol | 4.2.1.9 | ilvD [BSU21870] | -
2-isopropylmalate synthase | 3-Methyl-2-oxobutanoate + Acetyl-CoA + H2O → 3-Carboxy-3-hydroxy-4-methylpentanoate + CoA + H+ | cytosol | 2.3.3.13 | leuA [BSU28280] | -
2-isopropylmalate hydratase | 2-Isopropylmaleate + H2O ⇌ 3-Carboxy-3-hydroxy-4-methylpentanoate | cytosol | 4.2.1.33 | leuC [BSU28260] and leuD [BSU28250] | -
Valine dehydrogenase | H2O + NAD+ + L-Valine ⇌ 3-Methyl-2-oxobutanoate + H+ + NADH + Ammonium | cytosol | 1.4.1.23, 1.4.1.9 | bcd [BSU24080] | -
Valine transaminase | 2-Oxoglutarate + L-Valine ⇌ 3-Methyl-2-oxobutanoate + L-Glutamate | cytosol | 2.6.1.42, 2.6.1.6 | ilvK [BSU38550] or ilvE [BSU02390] | -
Isoleucine transaminase | 2-Oxoglutarate + L-Isoleucine ⇌ (S)-3-Methyl-2-oxopentanoate + L-Glutamate | cytosol | 2.6.1.42 | ilvE [BSU02390] or ilvK [BSU38550] | -
Leucine transaminase | 2-Oxoglutarate + L-Leucine ⇌ 4-Methyl-2-oxopentanoate + L-Glutamate | cytosol | 2.6.1.42, 2.6.1.6, 2.6.1.67 | ilvK [BSU38550] or ilvE [BSU02390] | -
3-isopropylmalate dehydrogenase | 3-Carboxy-2-hydroxy-4-methylpentanoate + NAD+ → 3-Carboxy-4-methyl-2-oxopentanoate + H+ + NADH | cytosol | 1.1.1.85 | leuB [BSU28270] | -
2-Oxo-4-methyl-3-carboxypentanoate decarboxylation | 3-Carboxy-4-methyl-2-oxopentanoate + H+ → 4-Methyl-2-oxopentanoate + CO2 | cytosol | 1.1.1.85 | - | -
3-isopropylmalate dehydratase | 3-Carboxy-2-hydroxy-4-methylpentanoate ⇌ 2-Isopropylmaleate + H2O | cytosol | 4.2.1.33 | leuC [BSU28260] and leuD [BSU28250] | -
Ketol-acid reductoisomerase (2,3-dihydroxy-3-methylbutanoate) | (R)-2,3-Dihydroxy-3-methylbutanoate + NADP+ ⇌ (S)-2-Acetolactate + H+ + NADPH | cytosol | 1.1.1.86, 1.1.1.383 | ilvC [BSU28290] | -
Acetolactate synthase | H+ + 2 Pyruvate → (S)-2-Acetolactate + CO2 | cytosol | 2.2.1.6 | (ilvB [BSU28310] and ilvH [BSU28300]) or alsS [BSU36010] | -
2-aceto-2-hydroxybutanoate synthase | 2-Oxobutanoate + H+ + Pyruvate → (S)-2-Aceto-2-hydroxybutanoate + CO2 | cytosol | 2.2.1.6 | alsS [BSU36010] or (ilvB [BSU28310] and ilvH [BSU28300]) | -
Ketol-acid reductoisomerase (2-Acetolactate) | (S)-2-Aceto-2-hydroxybutanoate + H+ + NADPH ⇌ (R)-2,3-Dihydroxy-3-methylpentanoate + NADP+ | cytosol | 1.1.1.86 | ilvC [BSU28290] | -
Dihydroxy-acid dehydratase (2,3-dihydroxy-3-methylpentanoate) | (R)-2,3-Dihydroxy-3-methylpentanoate → (S)-3-Methyl-2-oxopentanoate + H2O | cytosol | 4.2.1.9 | ilvD [BSU21870] | -

Genes: ydbM, ldeJ, fadE, ilvD, ilvE, ilvK, leuB, leuA, leuC, leuD, ilvC, ilvB, ilvH, alsS, bcd